Lactobacillus plantarum strain Nizo2029 (Tjmoutinho/Lactobacillus): Pentose and glucuronate interconversions
Organism: Lactiplantibacillus plantarum
12 reactions and 17 genes.
The model file names no subsystems; reactions are grouped by the subsystem or pathway that their identifiers have in BiGG, VMH, KEGG or MetaCyc, so a group may be only a fragment of its pathway.

reaction | equation | compartment | EC | gene rule | PMID
rxn01385_c: Xylitol:NAD+ 2-oxidoreductase (D-xylulose-forming) | NAD + Xylitol <=> NADH + H+ + D-Lyxulose | cytosol | 1.1.1.9 | 1590_._231_._peg_._130 | -
rxn01044_c: D-xylose aldose-ketose-isomerase | Xylose <=> D-Lyxulose | cytosol | 5.3.1.5 | 1590_._231_._peg_._1899 | -
rxn01114_c: ATP:D-ribulose 5-phosphotransferase | ATP + D-Ribulose <=> ADP + H+ + D-Ribulose5-phosphate | cytosol | 2.7.1.16, 2.7.1.47 | 1590_._231_._peg_._323 or 1590_._231_._peg_._2871 | -
rxn00213_c: UTP:alpha-D-glucose-1-phosphate uridylyltransferase | UTP + Glucose-1-phosphate <=> PPi + UDP-glucose | cytosol | 2.7.7.9 | 1590_._231_._peg_._3166 | -
rxn05122_c: rxn05122 | H2O + Digalacturonate <=> 2 D-Galacturonate | cytosol | 3.2.1.67 | 1590_._231_._peg_._1707 | -
rxn01390_c: ATP:L-xylulose 1-phosphotransferase | ATP + L-Lyxulose <=> ADP + H+ + L-Xylulose 1-phosphate | cytosol | 2.7.1.5 | 1590_._231_._peg_._289 | -
rxn01308_c: L-xylulose 1-phosphate glycolaldehyde-lyase (glycerone-phosphate-forming) | L-Xylulose 1-phosphate <=> Glycerone-phosphate + Glycolaldehyde | cytosol | 4.1.2.19 | 1590_._231_._peg_._328 or 1590_._231_._peg_._510 | -
rxn01291_c: L-Arabitol:NADP+ 1-oxidoreductase | NADP + L-Lyxitol <=> NADPH + H+ + L-Arabinose | cytosol | 1.1.1.21 | 1590_._231_._peg_._202 or 1590_._231_._peg_._3085 or 1590_._231_._peg_._397 | -
rxn01292_c: L-Arabinose aldose-ketose-isomerase | L-Arabinose <=> L-Ribulose | cytosol | 5.3.1.4 | 1590_._231_._peg_._325 or 1590_._231_._peg_._1033 | -
rxn01763_c: ATP:L-ribulose 5-phosphotransferase | ATP + L-Ribulose <=> ADP + H+ + L-ribulose-5-phosphate | cytosol | 2.7.1.16 | 1590_._231_._peg_._323 | -
rxn04082_c: L-ribulose-5-phosphate 4-epimerase | L-ribulose-5-phosphate <=> D-Xylulose5-phosphate | cytosol | 5.1.3.4 | 1590_._231_._peg_._324 | -
rxn02321_c: L-ribulose-5-phosphate 3-epimerase | L-ribulose-5-phosphate <=> L-Xylulose 5-phosphate | cytosol | 5.-.-.-, 5.1.3.1, 5.1.3.22 | 1590_._231_._peg_._3015 or 1590_._231_._peg_._3104 | -

Genes: 1590_._231_._peg_._130, 1590_._231_._peg_._324, 1590_._231_._peg_._323, 1590_._231_._peg_._2871, 1590_._231_._peg_._325, 1590_._231_._peg_._1033, 1590_._231_._peg_._1899, 1590_._231_._peg_._3166, 1590_._231_._peg_._1707, 1590_._231_._peg_._289, 1590_._231_._peg_._3015, 1590_._231_._peg_._3104, 1590_._231_._peg_._202, 1590_._231_._peg_._3085, 1590_._231_._peg_._397, 1590_._231_._peg_._328, 1590_._231_._peg_._510